Pathway: Metabolic pathways - Helicobacter enhydrae (part 1 of 4)
KEGG pathway het01100
Organism: Helicobacter enhydrae (Prokaryotes > Bacteria > Campylobacterota > Helicobacter)
The steps and any description are KEGG's general ones. This genome's genes are matched to them by orthology.
Class: Pathway map

Fatty acid biosynthesis, elongation (module M00083, complete in this genome)
1. Acetyl-[acyl-carrier protein] + Malonyl-[acyl-carrier protein] <=> Acetoacetyl-[acp]. Acetyl-[acyl-carrier protein] + Malonyl-[acyl-carrier protein] <=> Acetoacetyl-[acp] + CO2 + Acyl-carrier protein (R04355, EC 2.3.1.179). Catalysed by 3-oxoacyl-[acyl-carrier-protein] synthase II: BBW65_07170.
2. Acetoacetyl-[acp] <=> (3R)-3-Hydroxybutanoyl-[acyl-carrier protein]. (3R)-3-Hydroxybutanoyl-[acyl-carrier protein] + NADP+ <=> Acetoacetyl-[acp] + NADPH + H+ (R04533, EC 1.1.1.100). Catalysed by 3-oxoacyl-[acyl-carrier protein] reductase: BBW65_03945, BBW65_07160, BBW65_07680.
3. (3R)-3-Hydroxybutanoyl-[acyl-carrier protein] <=> But-2-enoyl-[acyl-carrier protein]. (3R)-3-Hydroxybutanoyl-[acyl-carrier protein] <=> But-2-enoyl-[acyl-carrier protein] + H2O (R04428, EC 4.2.1.59). Catalysed by 3-hydroxyacyl-[acyl-carrier-protein] dehydratase: BBW65_04760.
4. But-2-enoyl-[acyl-carrier protein] <=> Butyryl-[acp]. Butyryl-[acp] + NAD+ <=> But-2-enoyl-[acyl-carrier protein] + NADH + H+ (R04429, EC 1.3.1.9). Catalysed by enoyl-[acyl-carrier protein] reductase I: BBW65_04535. Alternatively: Butyryl-[acp] + NADP+ <=> But-2-enoyl-[acyl-carrier protein] + NADPH + H+ (R04430, EC 1.3.1.10). Catalysed by enoyl-[acyl-carrier protein] reductase I: BBW65_04535.
5. Butyryl-[acp] + Malonyl-[acyl-carrier protein] <=> 3-Oxohexanoyl-[acp]. Butyryl-[acp] + Malonyl-[acyl-carrier protein] <=> 3-Oxohexanoyl-[acp] + CO2 + Acyl-carrier protein (R04952, EC 2.3.1.179). Catalysed by 3-oxoacyl-[acyl-carrier-protein] synthase II: BBW65_07170.
6. 3-Oxohexanoyl-[acp] <=> (3R)-3-Hydroxyhexanoyl-[acyl-carrier protein]. (3R)-3-Hydroxyhexanoyl-[acyl-carrier protein] + NADP+ <=> 3-Oxohexanoyl-[acp] + NADPH + H+ (R04953, EC 1.1.1.100). Catalysed by 3-oxoacyl-[acyl-carrier protein] reductase: BBW65_03945, BBW65_07160, BBW65_07680.
7. (3R)-3-Hydroxyhexanoyl-[acyl-carrier protein] <=> trans-Hex-2-enoyl-[acp]. (3R)-3-Hydroxyhexanoyl-[acyl-carrier protein] <=> trans-Hex-2-enoyl-[acp] + H2O (R04954, EC 4.2.1.59). Catalysed by 3-hydroxyacyl-[acyl-carrier-protein] dehydratase: BBW65_04760.
8. trans-Hex-2-enoyl-[acp] <=> Hexanoyl-[acp]. Hexanoyl-[acp] + NAD+ <=> trans-Hex-2-enoyl-[acp] + NADH + H+ (R04955, EC 1.3.1.9). Catalysed by enoyl-[acyl-carrier protein] reductase I: BBW65_04535. Alternatively: Hexanoyl-[acp] + NADP+ <=> trans-Hex-2-enoyl-[acp] + NADPH + H+ (R04956, EC 1.3.1.10). Catalysed by enoyl-[acyl-carrier protein] reductase I: BBW65_04535.
9. Hexanoyl-[acp] + Malonyl-[acyl-carrier protein] <=> 3-Oxooctanoyl-[acp]. Hexanoyl-[acp] + Malonyl-[acyl-carrier protein] <=> 3-Oxooctanoyl-[acp] + CO2 + Acyl-carrier protein (R04957, EC 2.3.1.179). Catalysed by 3-oxoacyl-[acyl-carrier-protein] synthase II: BBW65_07170.
10. 3-Oxooctanoyl-[acp] <=> (3R)-3-Hydroxyoctanoyl-[acyl-carrier protein]. (3R)-3-Hydroxyoctanoyl-[acyl-carrier protein] + NADP+ <=> 3-Oxooctanoyl-[acp] + NADPH + H+ (R04536, EC 1.1.1.100). Catalysed by 3-oxoacyl-[acyl-carrier protein] reductase: BBW65_03945, BBW65_07160, BBW65_07680.
11. (3R)-3-Hydroxyoctanoyl-[acyl-carrier protein] <=> trans-Oct-2-enoyl-[acp]. (3R)-3-Hydroxyoctanoyl-[acyl-carrier protein] <=> trans-Oct-2-enoyl-[acp] + H2O (R04537, EC 4.2.1.59). Catalysed by 3-hydroxyacyl-[acyl-carrier-protein] dehydratase: BBW65_04760.
12. trans-Oct-2-enoyl-[acp] <=> Octanoyl-[acp]. Octanoyl-[acp] + NAD+ <=> trans-Oct-2-enoyl-[acp] + NADH + H+ (R04958, EC 1.3.1.9). Catalysed by enoyl-[acyl-carrier protein] reductase I: BBW65_04535. Alternatively: Octanoyl-[acp] + NADP+ <=> trans-Oct-2-enoyl-[acp] + NADPH + H+ (R04959, EC 1.3.1.10). Catalysed by enoyl-[acyl-carrier protein] reductase I: BBW65_04535.
13. Octanoyl-[acp] + Malonyl-[acyl-carrier protein] <=> 3-Oxodecanoyl-[acp]. Octanoyl-[acp] + Malonyl-[acyl-carrier protein] <=> 3-Oxodecanoyl-[acp] + CO2 + Acyl-carrier protein (R04960, EC 2.3.1.179). Catalysed by 3-oxoacyl-[acyl-carrier-protein] synthase II: BBW65_07170.
14. 3-Oxodecanoyl-[acp] <=> (3R)-3-Hydroxydecanoyl-[acyl-carrier protein]. (3R)-3-Hydroxydecanoyl-[acyl-carrier protein] + NADP+ <=> 3-Oxodecanoyl-[acp] + NADPH (R04534, EC 1.1.1.100). Catalysed by 3-oxoacyl-[acyl-carrier protein] reductase: BBW65_03945, BBW65_07160, BBW65_07680.
15. (3R)-3-Hydroxydecanoyl-[acyl-carrier protein] <=> trans-Dec-2-enoyl-[acp]. (3R)-3-Hydroxydecanoyl-[acyl-carrier protein] <=> trans-Dec-2-enoyl-[acp] + H2O (R04535, EC 4.2.1.59). Catalysed by 3-hydroxyacyl-[acyl-carrier-protein] dehydratase: BBW65_04760.
16. trans-Dec-2-enoyl-[acp] <=> Decanoyl-[acp]. Decanoyl-[acp] + NAD+ <=> trans-Dec-2-enoyl-[acp] + NADH + H+ (R04961, EC 1.3.1.9). Catalysed by enoyl-[acyl-carrier protein] reductase I: BBW65_04535. Alternatively: Decanoyl-[acp] + NADP+ <=> trans-Dec-2-enoyl-[acp] + NADPH + H+ (R04962, EC 1.3.1.10). Catalysed by enoyl-[acyl-carrier protein] reductase I: BBW65_04535.
17. Decanoyl-[acp] + Malonyl-[acyl-carrier protein] <=> 3-Oxododecanoyl-[acp]. Decanoyl-[acp] + Malonyl-[acyl-carrier protein] <=> 3-Oxododecanoyl-[acp] + CO2 + Acyl-carrier protein (R04963, EC 2.3.1.179). Catalysed by 3-oxoacyl-[acyl-carrier-protein] synthase II: BBW65_07170.
18. 3-Oxododecanoyl-[acp] <=> (3R)-3-Hydroxydodecanoyl-[acyl-carrier protein]. (3R)-3-Hydroxydodecanoyl-[acyl-carrier protein] + NADP+ <=> 3-Oxododecanoyl-[acp] + NADPH + H+ (R04964, EC 1.1.1.100). Catalysed by 3-oxoacyl-[acyl-carrier protein] reductase: BBW65_03945, BBW65_07160, BBW65_07680.
19. (3R)-3-Hydroxydodecanoyl-[acyl-carrier protein] <=> trans-Dodec-2-enoyl-[acp]. (3R)-3-Hydroxydodecanoyl-[acyl-carrier protein] <=> trans-Dodec-2-enoyl-[acp] + H2O (R04965, EC 4.2.1.59). Catalysed by 3-hydroxyacyl-[acyl-carrier-protein] dehydratase: BBW65_04760.
20. trans-Dodec-2-enoyl-[acp] <=> Dodecanoyl-[acyl-carrier protein]. Dodecanoyl-[acyl-carrier protein] + NAD+ <=> trans-Dodec-2-enoyl-[acp] + NADH + H+ (R04724, EC 1.3.1.9). Catalysed by enoyl-[acyl-carrier protein] reductase I: BBW65_04535. Alternatively: Dodecanoyl-[acyl-carrier protein] + NADP+ <=> trans-Dodec-2-enoyl-[acp] + NADPH + H+ (R04725, EC 1.3.1.10). Catalysed by enoyl-[acyl-carrier protein] reductase I: BBW65_04535.
21. Dodecanoyl-[acyl-carrier protein] + Malonyl-[acyl-carrier protein] <=> 3-Oxotetradecanoyl-[acp]. Dodecanoyl-[acyl-carrier protein] + Malonyl-[acyl-carrier protein] <=> 3-Oxotetradecanoyl-[acp] + CO2 + Acyl-carrier protein (R04726, EC 2.3.1.179). Catalysed by 3-oxoacyl-[acyl-carrier-protein] synthase II: BBW65_07170.
22. 3-Oxotetradecanoyl-[acp] <=> (3R)-3-Hydroxytetradecanoyl-[acyl-carrier protein]. (3R)-3-Hydroxytetradecanoyl-[acyl-carrier protein] + NADP+ <=> 3-Oxotetradecanoyl-[acp] + NADPH + H+ (R04566, EC 1.1.1.100). Catalysed by 3-oxoacyl-[acyl-carrier protein] reductase: BBW65_03945, BBW65_07160, BBW65_07680.
23. (3R)-3-Hydroxytetradecanoyl-[acyl-carrier protein] <=> trans-Tetradec-2-enoyl-[acp]. (3R)-3-Hydroxytetradecanoyl-[acyl-carrier protein] <=> trans-Tetradec-2-enoyl-[acp] + H2O (R04568, EC 4.2.1.59). Catalysed by 3-hydroxyacyl-[acyl-carrier-protein] dehydratase: BBW65_04760.
24. trans-Tetradec-2-enoyl-[acp] <=> Tetradecanoyl-[acp]. Tetradecanoyl-[acp] + NAD+ <=> trans-Tetradec-2-enoyl-[acp] + NADH + H+ (R04966, EC 1.3.1.9). Catalysed by enoyl-[acyl-carrier protein] reductase I: BBW65_04535. Alternatively: Tetradecanoyl-[acp] + NADP+ <=> trans-Tetradec-2-enoyl-[acp] + NADPH + H+ (R04967, EC 1.3.1.10). Catalysed by enoyl-[acyl-carrier protein] reductase I: BBW65_04535.
25. Tetradecanoyl-[acp] + Malonyl-[acyl-carrier protein] <=> 3-Oxohexadecanoyl-[acp]. Tetradecanoyl-[acp] + Malonyl-[acyl-carrier protein] <=> 3-Oxohexadecanoyl-[acp] + CO2 + Acyl-carrier protein (R04968, EC 2.3.1.179). Catalysed by 3-oxoacyl-[acyl-carrier-protein] synthase II: BBW65_07170.
26. 3-Oxohexadecanoyl-[acp] <=> (3R)-3-Hydroxypalmitoyl-[acyl-carrier protein]. (3R)-3-Hydroxypalmitoyl-[acyl-carrier protein] + NADP+ <=> 3-Oxohexadecanoyl-[acp] + NADPH + H+ (R04543, EC 1.1.1.100). Catalysed by 3-oxoacyl-[acyl-carrier protein] reductase: BBW65_03945, BBW65_07160, BBW65_07680.
27. (3R)-3-Hydroxypalmitoyl-[acyl-carrier protein] <=> trans-Hexadec-2-enoyl-[acp]. (3R)-3-Hydroxypalmitoyl-[acyl-carrier protein] <=> trans-Hexadec-2-enoyl-[acp] + H2O (R04544, EC 4.2.1.59). Catalysed by 3-hydroxyacyl-[acyl-carrier-protein] dehydratase: BBW65_04760.
28. trans-Hexadec-2-enoyl-[acp] <=> Hexadecanoyl-[acp]. Hexadecanoyl-[acp] + NAD+ <=> trans-Hexadec-2-enoyl-[acp] + NADH + H+ (R04969, EC 1.3.1.9). Catalysed by enoyl-[acyl-carrier protein] reductase I: BBW65_04535. Alternatively: Hexadecanoyl-[acp] + NADP+ <=> trans-Hexadec-2-enoyl-[acp] + NADPH + H+ (R04970, EC 1.3.1.10). Catalysed by enoyl-[acyl-carrier protein] reductase I: BBW65_04535.

Lysine biosynthesis, succinyl-DAP pathway, aspartate => lysine (module M00016, complete in this genome)
1. L-Aspartate <=> 4-Phospho-L-aspartate. ATP + L-Aspartate <=> ADP + 4-Phospho-L-aspartate (R00480, EC 2.7.2.4). Catalysed by aspartate kinase: BBW65_06855.
2. 4-Phospho-L-aspartate <=> L-Aspartate 4-semialdehyde. L-Aspartate 4-semialdehyde + Orthophosphate + NADP+ <=> 4-Phospho-L-aspartate + NADPH + H+ (R02291, EC 1.2.1.11). Catalysed by aspartate-semialdehyde dehydrogenase: BBW65_06100.
3. L-Aspartate 4-semialdehyde <=> (2S,4S)-4-Hydroxy-2,3,4,5-tetrahydrodipicolinate. L-Aspartate 4-semialdehyde + Pyruvate <=> (2S,4S)-4-Hydroxy-2,3,4,5-tetrahydrodipicolinate + H2O (R10147, EC 4.3.3.7). Catalysed by 4-hydroxy-tetrahydrodipicolinate synthase: BBW65_03705.
4. (2S,4S)-4-Hydroxy-2,3,4,5-tetrahydrodipicolinate <=> 2,3,4,5-Tetrahydrodipicolinate. 2,3,4,5-Tetrahydrodipicolinate + NAD+ + H2O <=> (2S,4S)-4-Hydroxy-2,3,4,5-tetrahydrodipicolinate + NADH + H+ (R04198, EC 1.17.1.8). Catalysed by 4-hydroxy-tetrahydrodipicolinate reductase: BBW65_04355. Alternatively: 2,3,4,5-Tetrahydrodipicolinate + NADP+ + H2O <=> (2S,4S)-4-Hydroxy-2,3,4,5-tetrahydrodipicolinate + NADPH + H+ (R04199, EC 1.17.1.8). Catalysed by 4-hydroxy-tetrahydrodipicolinate reductase: BBW65_04355.
5. 2,3,4,5-Tetrahydrodipicolinate <=> N-Succinyl-2-L-amino-6-oxoheptanedioate. Succinyl-CoA + 2,3,4,5-Tetrahydrodipicolinate + H2O <=> CoA + N-Succinyl-2-L-amino-6-oxoheptanedioate (R04365, EC 2.3.1.117). Catalysed by 2,3,4,5-tetrahydropyridine-2,6-dicarboxylate N-succinyltransferase: BBW65_06730.
6. N-Succinyl-2-L-amino-6-oxoheptanedioate <=> N-Succinyl-LL-2,6-diaminoheptanedioate. N-Succinyl-LL-2,6-diaminoheptanedioate + 2-Oxoglutarate <=> N-Succinyl-2-L-amino-6-oxoheptanedioate + L-Glutamate (R04475, EC 2.6.1.17). Catalysed by acetylornithine/N-succinyldiaminopimelate aminotransferase: BBW65_00240.
7. N-Succinyl-LL-2,6-diaminoheptanedioate <=> LL-2,6-Diaminoheptanedioate. N-Succinyl-LL-2,6-diaminoheptanedioate + H2O <=> Succinate + LL-2,6-Diaminoheptanedioate (R02734, EC 3.5.1.18). Catalysed by succinyl-diaminopimelate desuccinylase: BBW65_02005.
8. LL-2,6-Diaminoheptanedioate <=> meso-2,6-Diaminoheptanedioate (R02735, EC 5.1.1.7). Catalysed by diaminopimelate epimerase: BBW65_00685.
9. meso-2,6-Diaminoheptanedioate <=> L-Lysine. meso-2,6-Diaminoheptanedioate <=> L-Lysine + CO2 (R00451, EC 4.1.1.20). Catalysed by diaminopimelate decarboxylase: BBW65_01565.

Deoxyribonucleotide biosynthesis, ADP/GDP/CDP/UDP => dATP/dGTP/dCTP/dUTP (module M00053, complete in this genome)
1. ADP <=> dADP. dADP + Thioredoxin disulfide + H2O <=> Thioredoxin + ADP (R02017, EC 1.17.4.1). Catalysed by ribonucleoside-diphosphate reductase alpha chain: BBW65_04195; ribonucleoside-diphosphate reductase beta chain: BBW65_00465.
2. dADP <=> dATP. ATP + dADP <=> ADP + dATP (R01137, EC 2.7.4.6). Catalysed by nucleoside-diphosphate kinase: BBW65_06795.
3. New starting compound: GDP <=> dGDP. dGDP + Thioredoxin disulfide + H2O <=> GDP + Thioredoxin (R02019, EC 1.17.4.1). Catalysed by ribonucleoside-diphosphate reductase alpha chain: BBW65_04195; ribonucleoside-diphosphate reductase beta chain: BBW65_00465.
4. dGDP <=> dGTP. ATP + dGDP <=> ADP + dGTP (R01857, EC 2.7.4.6). Catalysed by nucleoside-diphosphate kinase: BBW65_06795.
5. New starting compound: CDP <=> dCDP. dCDP + Thioredoxin disulfide + H2O <=> Thioredoxin + CDP (R02024, EC 1.17.4.1). Catalysed by ribonucleoside-diphosphate reductase alpha chain: BBW65_04195; ribonucleoside-diphosphate reductase beta chain: BBW65_00465.
6. dCDP <=> dCTP. ATP + dCDP <=> ADP + dCTP (R02326, EC 2.7.4.6). Catalysed by nucleoside-diphosphate kinase: BBW65_06795.
7. New starting compound: UDP <=> dUDP. dUDP + Thioredoxin disulfide + H2O <=> Thioredoxin + UDP (R02018, EC 1.17.4.1). Catalysed by ribonucleoside-diphosphate reductase alpha chain: BBW65_04195; ribonucleoside-diphosphate reductase beta chain: BBW65_00465.
8. dUDP <=> dUTP. ATP + dUDP <=> ADP + dUTP (R02331, EC 2.7.4.6). Catalysed by nucleoside-diphosphate kinase: BBW65_06795.

Shikimate pathway, phosphoenolpyruvate + erythrose-4P => chorismate (module M00022, complete in this genome)
1. Phosphoenolpyruvate + D-Erythrose 4-phosphate <=> 2-Dehydro-3-deoxy-D-arabino-heptonate 7-phosphate. Phosphoenolpyruvate + D-Erythrose 4-phosphate + H2O <=> 2-Dehydro-3-deoxy-D-arabino-heptonate 7-phosphate + Orthophosphate (R01826, EC 2.5.1.54). Catalysed by 3-deoxy-7-phosphoheptulonate synthase: BBW65_00190.
2. 2-Dehydro-3-deoxy-D-arabino-heptonate 7-phosphate <=> 3-Dehydroquinate. 2-Dehydro-3-deoxy-D-arabino-heptonate 7-phosphate <=> 3-Dehydroquinate + Orthophosphate (R03083, EC 4.2.3.4). Catalysed by 3-dehydroquinate synthase: BBW65_00580.
3. 3-Dehydroquinate <=> 3-Dehydroshikimate. 3-Dehydroquinate <=> 3-Dehydroshikimate + H2O (R03084, EC 4.2.1.10). Catalysed by 3-dehydroquinate dehydratase II: BBW65_01770.
4. 3-Dehydroshikimate <=> Shikimate. Shikimate + NADP+ <=> 3-Dehydroshikimate + NADPH + H+ (R02413, EC 1.1.1.25). Catalysed by shikimate dehydrogenase: BBW65_03805.
5. Shikimate <=> Shikimate 3-phosphate. ATP + Shikimate <=> ADP + Shikimate 3-phosphate (R02412, EC 2.7.1.71). Catalysed by shikimate kinase: BBW65_07515.
6. Shikimate 3-phosphate <=> 5-O-(1-Carboxyvinyl)-3-phosphoshikimate. Phosphoenolpyruvate + Shikimate 3-phosphate <=> Orthophosphate + 5-O-(1-Carboxyvinyl)-3-phosphoshikimate (R03460, EC 2.5.1.19). Catalysed by 3-phosphoshikimate 1-carboxyvinyltransferase: BBW65_02790.
7. 5-O-(1-Carboxyvinyl)-3-phosphoshikimate <=> Chorismate. 5-O-(1-Carboxyvinyl)-3-phosphoshikimate <=> Chorismate + Orthophosphate (R01714, EC 4.2.3.5). Catalysed by chorismate synthase: BBW65_05885.

UDP-MurNAc biosynthesis, Fru-6P => UDP-MurNAc (module M00995, complete in this genome)
1. D-Fructose 6-phosphate <=> D-Glucosamine 6-phosphate. L-Glutamine + D-Fructose 6-phosphate <=> L-Glutamate + D-Glucosamine 6-phosphate (R00768, EC 2.6.1.16). Catalysed by glutamine---fructose-6-phosphate transaminase (isomerizing): BBW65_04845.
2. D-Glucosamine 6-phosphate <=> alpha-D-Glucosamine 1-phosphate. alpha-D-Glucosamine 1-phosphate <=> D-Glucosamine 6-phosphate (R02060, EC 5.4.2.10). Catalysed by phosphoglucosamine mutase: BBW65_02285.
3. alpha-D-Glucosamine 1-phosphate <=> N-Acetyl-alpha-D-glucosamine 1-phosphate. Acetyl-CoA + alpha-D-Glucosamine 1-phosphate <=> CoA + N-Acetyl-alpha-D-glucosamine 1-phosphate (R05332, EC 2.3.1.157). Catalysed by bifunctional UDP-N-acetylglucosamine pyrophosphorylase / glucosamine-1-phosphate N-acetyltransferase: BBW65_06245.
4. N-Acetyl-alpha-D-glucosamine 1-phosphate <=> UDP-N-acetyl-alpha-D-glucosamine. UTP + N-Acetyl-alpha-D-glucosamine 1-phosphate <=> Diphosphate + UDP-N-acetyl-alpha-D-glucosamine (R00416, EC 2.7.7.23). Catalysed by bifunctional UDP-N-acetylglucosamine pyrophosphorylase / glucosamine-1-phosphate N-acetyltransferase: BBW65_06245.
5. UDP-N-acetyl-alpha-D-glucosamine <=> UDP-N-acetyl-3-(1-carboxyvinyl)-D-glucosamine. Phosphoenolpyruvate + UDP-N-acetyl-alpha-D-glucosamine <=> UDP-N-acetyl-3-(1-carboxyvinyl)-D-glucosamine + Orthophosphate (R00660, EC 2.5.1.7). Catalysed by UDP-N-acetylglucosamine 1-carboxyvinyltransferase: BBW65_05955.
6. UDP-N-acetyl-3-(1-carboxyvinyl)-D-glucosamine <=> UDP-N-acetylmuramate. UDP-N-acetylmuramate + NAD+ <=> UDP-N-acetyl-3-(1-carboxyvinyl)-D-glucosamine + NADH + H+ (R03191, EC 1.3.1.98). Catalysed by UDP-N-acetylmuramate dehydrogenase: BBW65_00910. Alternatively: UDP-N-acetylmuramate + NADP+ <=> UDP-N-acetyl-3-(1-carboxyvinyl)-D-glucosamine + NADPH + H+ (R03192, EC 1.3.1.98). Catalysed by UDP-N-acetylmuramate dehydrogenase: BBW65_00910.

Threonine biosynthesis, aspartate => homoserine => threonine (module M00018, complete in this genome)
1. L-Aspartate <=> 4-Phospho-L-aspartate. Reaction R00480 (BBW65_06855), as in step 1 of module M00016.
2. 4-Phospho-L-aspartate <=> L-Aspartate 4-semialdehyde. Reaction R02291 (BBW65_06100), as in step 2 of module M00016.
3. L-Aspartate 4-semialdehyde <=> L-Homoserine. L-Homoserine + NAD+ <=> L-Aspartate 4-semialdehyde + NADH + H+ (R01773, EC 1.1.1.3). Catalysed by homoserine dehydrogenase: BBW65_04375. Alternatively: L-Homoserine + NADP+ <=> L-Aspartate 4-semialdehyde + NADPH + H+ (R01775, EC 1.1.1.3). Catalysed by homoserine dehydrogenase: BBW65_04375.
4. L-Homoserine <=> O-Phospho-L-homoserine. ATP + L-Homoserine <=> ADP + O-Phospho-L-homoserine (R01771, EC 2.7.1.39). Catalysed by homoserine kinase: BBW65_04610.
5. O-Phospho-L-homoserine <=> L-Threonine. O-Phospho-L-homoserine + H2O <=> L-Threonine + Orthophosphate (R01466, EC 4.2.3.1). Catalysed by threonine synthase: BBW65_03255.

Pyrimidine deoxyribonucleotide biosynthesis, UDP => dTTP (module M00938, complete in this genome)
1. UDP <=> dUDP. Reaction R02018 (BBW65_04195, BBW65_00465), as in step 7 of module M00053.
2. dUDP <=> dUTP. Reaction R02331 (BBW65_06795), as in step 8 of module M00053.
3. dUTP <=> dUMP. dUTP + H2O <=> dUMP + Diphosphate (R02100, EC 3.6.1.23). Catalysed by dUTP diphosphatase: BBW65_02075.
4. dUMP <=> dTMP. 5,10-Methylenetetrahydrofolate + dUMP + NADPH + H+ <=> Tetrahydrofolate + dTMP + NADP+ (R06613, EC 2.1.1.148). Catalysed by thymidylate synthase (FAD): BBW65_04880.
5. dTMP <=> dTDP. ATP + dTMP <=> ADP + dTDP (R02094, EC 2.7.4.9). Catalysed by dTMP kinase: BBW65_06705.
6. dTDP <=> dTTP. ATP + dTDP <=> ADP + dTTP (R02093, EC 2.7.4.6). Catalysed by nucleoside-diphosphate kinase: BBW65_06795.

Ornithine biosynthesis, glutamate => ornithine (module M00028, complete in this genome)
1. L-Glutamate <=> N-Acetyl-L-glutamate. Acetyl-CoA + L-Glutamate <=> CoA + N-Acetyl-L-glutamate (R00259, EC 2.3.1.1). Catalysed by amino-acid N-acetyltransferase: BBW65_01130; glutamate N-acetyltransferase / amino-acid N-acetyltransferase: BBW65_02750.
2. N-Acetyl-L-glutamate <=> N-Acetyl-L-glutamate 5-phosphate. ATP + N-Acetyl-L-glutamate <=> ADP + N-Acetyl-L-glutamate 5-phosphate (R02649, EC 2.7.2.8). Catalysed by acetylglutamate kinase: BBW65_03365.
3. N-Acetyl-L-glutamate 5-phosphate <=> N-Acetyl-L-glutamate 5-semialdehyde. N-Acetyl-L-glutamate 5-semialdehyde + Orthophosphate + NADP+ <=> N-Acetyl-L-glutamate 5-phosphate + NADPH + H+ (R03443, EC 1.2.1.38). Catalysed by N-acetyl-gamma-glutamyl-phosphate reductase: BBW65_06240.
4. N-Acetyl-L-glutamate 5-semialdehyde <=> N-Acetylornithine. N-Acetylornithine + 2-Oxoglutarate <=> N-Acetyl-L-glutamate 5-semialdehyde + L-Glutamate (R02283, EC 2.6.1.11). Catalysed by acetylornithine/N-succinyldiaminopimelate aminotransferase: BBW65_00240.
5. N-Acetylornithine <=> L-Ornithine. N-Acetylornithine + L-Glutamate <=> L-Ornithine + N-Acetyl-L-glutamate (R02282, EC 2.3.1.35). Catalysed by glutamate N-acetyltransferase / amino-acid N-acetyltransferase: BBW65_02750.

Guanine ribonucleotide biosynthesis, IMP => GDP,GTP (module M00050, complete in this genome)
1. IMP <=> Xanthosine 5'-phosphate. IMP + NAD+ + H2O <=> Xanthosine 5'-phosphate + NADH + H+ (R01130, EC 1.1.1.205). Catalysed by IMP dehydrogenase: BBW65_02345.
2. Xanthosine 5'-phosphate <=> GMP. ATP + Xanthosine 5'-phosphate + Ammonia <=> AMP + Diphosphate + GMP (R01230, EC 6.3.5.2). Catalysed by GMP synthase (glutamine-hydrolysing): BBW65_01385. Alternatively: ATP + Xanthosine 5'-phosphate + L-Glutamine + H2O <=> AMP + Diphosphate + GMP + L-Glutamate (R01231, EC 6.3.5.2). Catalysed by GMP synthase (glutamine-hydrolysing): BBW65_01385.
3. GMP <=> GDP. ATP + GMP <=> ADP + GDP (R00332, EC 2.7.4.8). Catalysed by guanylate kinase: BBW65_06310.
4. GDP <=> GTP. ATP + GDP <=> ADP + GTP (R00330, EC 2.7.4.6). Catalysed by nucleoside-diphosphate kinase: BBW65_06795.

Pyrimidine ribonucleotide biosynthesis, UMP => UDP/UTP,CDP/CTP (module M00052, complete in this genome)
1. UMP <=> UDP. ATP + UMP <=> ADP + UDP (R00158, EC 2.7.4.22). Catalysed by uridylate kinase: BBW65_03105.
2. UDP <=> UTP. ATP + UDP <=> ADP + UTP (R00156, EC 2.7.4.6). Catalysed by nucleoside-diphosphate kinase: BBW65_06795.
3. UTP <=> CTP. ATP + UTP + Ammonia <=> ADP + Orthophosphate + CTP (R00571, EC 6.3.4.2). Catalysed by CTP synthase: BBW65_03035. Alternatively: ATP + UTP + L-Glutamine + H2O <=> ADP + Orthophosphate + CTP + L-Glutamate (R00573, EC 6.3.4.2). Catalysed by CTP synthase: BBW65_03035.
4. CTP <=> CDP. ATP + CDP <=> ADP + CTP (R00570, EC 2.7.4.6). Catalysed by nucleoside-diphosphate kinase: BBW65_06795.

ADP-LDmanHep biosynthesis, sedoheptulose-7P => ADP-LDmanHep (module M00064, complete in this genome)
1. Sedoheptulose 7-phosphate <=> D-glycero-beta-D-manno-Heptose 7-phosphate (R05645, EC 5.3.1.28). Catalysed by D-sedoheptulose 7-phosphate isomerase: BBW65_02035.
2. D-glycero-beta-D-manno-Heptose 7-phosphate <=> D-glycero-beta-D-manno-Heptose 1,7-bisphosphate. ATP + D-glycero-beta-D-manno-Heptose 7-phosphate <=> ADP + D-glycero-beta-D-manno-Heptose 1,7-bisphosphate (R05646, EC 2.7.1.167). Catalysed by D-beta-D-heptose 7-phosphate kinase / D-beta-D-heptose 1-phosphate adenosyltransferase: BBW65_02040.
3. D-glycero-beta-D-manno-Heptose 1,7-bisphosphate <=> D-glycero-beta-D-manno-Heptose 1-phosphate. D-glycero-beta-D-manno-Heptose 1,7-bisphosphate + H2O <=> D-glycero-beta-D-manno-Heptose 1-phosphate + Orthophosphate (R05647, EC 3.1.3.82). Catalysed by D-glycero-D-manno-heptose 1,7-bisphosphate phosphatase: BBW65_02050.
4. D-glycero-beta-D-manno-Heptose 1-phosphate <=> ADP-D-glycero-beta-D-manno-heptose. ATP + D-glycero-beta-D-manno-Heptose 1-phosphate <=> Diphosphate + ADP-D-glycero-beta-D-manno-heptose (R05644, EC 2.7.7.70). Catalysed by D-beta-D-heptose 7-phosphate kinase / D-beta-D-heptose 1-phosphate adenosyltransferase: BBW65_02040.
5. ADP-D-glycero-beta-D-manno-heptose <=> ADP-L-glycero-beta-D-manno-heptose (R05176, EC 5.1.3.20). Catalysed by ADP-L-glycero-D-manno-heptose 6-epimerase: BBW65_02045.

NAD biosynthesis, aspartate => quinolinate => NAD (module M00115, complete in this genome)
1. L-Aspartate <=> Iminoaspartate. L-Aspartate + Oxygen <=> Iminoaspartate + Hydrogen peroxide (R00481, EC 1.4.3.16). Catalysed by L-aspartate oxidase: BBW65_01390.
2. Iminoaspartate <=> Quinolinate. Quinolinate + 2 H2O + Orthophosphate <=> Iminoaspartate + Glycerone phosphate (R04292, EC 2.5.1.72). Catalysed by quinolinate synthase: BBW65_07650.
3. Quinolinate <=> Nicotinate D-ribonucleotide. Nicotinate D-ribonucleotide + Diphosphate + CO2 <=> Quinolinate + 5-Phospho-alpha-D-ribose 1-diphosphate (R03348, EC 2.4.2.19). Catalysed by nicotinate-nucleotide pyrophosphorylase (carboxylating): BBW65_07655.
4. Nicotinate D-ribonucleotide <=> Deamino-NAD+. ATP + Nicotinate D-ribonucleotide <=> Diphosphate + Deamino-NAD+ (R03005, EC 2.7.7.18). Catalysed by nicotinate-nucleotide adenylyltransferase: BBW65_00275.
5. Deamino-NAD+ <=> NAD+. ATP + Deamino-NAD+ + Ammonia <=> AMP + Diphosphate + NAD+ (R00189, EC 6.3.1.5). Catalysed by NAD+ synthase: BBW65_02490.

Pentose phosphate pathway, non-oxidative phase, fructose-6P => ribose-5P (module M00007, complete in this genome)
1. D-Fructose 6-phosphate + D-Glyceraldehyde 3-phosphate <=> D-Erythrose 4-phosphate + D-Xylulose 5-phosphate (R01067, EC 2.2.1.1). Catalysed by transketolase: BBW65_01340.
2. D-Erythrose 4-phosphate + D-Fructose 6-phosphate <=> Sedoheptulose 7-phosphate + D-Glyceraldehyde 3-phosphate. Sedoheptulose 7-phosphate + D-Glyceraldehyde 3-phosphate <=> D-Erythrose 4-phosphate + D-Fructose 6-phosphate (R08575, EC 2.2.1.2). Catalysed by transaldolase: BBW65_07620.
3. Sedoheptulose 7-phosphate + D-Glyceraldehyde 3-phosphate <=> D-Ribose 5-phosphate + D-Xylulose 5-phosphate (R01641, EC 2.2.1.1). Catalysed by transketolase: BBW65_01340.
4. D-Xylulose 5-phosphate <=> D-Ribulose 5-phosphate. D-Ribulose 5-phosphate <=> D-Xylulose 5-phosphate (R01529, EC 5.1.3.1). Catalysed by ribulose-phosphate 3-epimerase: BBW65_06900.
5. D-Ribulose 5-phosphate <=> D-Ribose 5-phosphate. D-Ribose 5-phosphate <=> D-Ribulose 5-phosphate (R01056, EC 5.3.1.6). Catalysed by ribose 5-phosphate isomerase B: BBW65_00795.

Coenzyme A biosynthesis, pantothenate => CoA (module M00120, complete in this genome)
1. Pantothenate <=> D-4'-Phosphopantothenate. ATP + Pantothenate <=> ADP + D-4'-Phosphopantothenate (R03018, EC 2.7.1.33). Catalysed by type III pantothenate kinase: BBW65_02060.
2. D-4'-Phosphopantothenate <=> (R)-4'-Phosphopantothenoyl-L-cysteine. CTP + D-4'-Phosphopantothenate + L-Cysteine <=> CMP + Diphosphate + (R)-4'-Phosphopantothenoyl-L-cysteine (R04231, EC 6.3.2.5). Catalysed by phosphopantothenoylcysteine decarboxylase / phosphopantothenate---cysteine ligase: BBW65_01150.
3. (R)-4'-Phosphopantothenoyl-L-cysteine <=> Pantetheine 4'-phosphate. (R)-4'-Phosphopantothenoyl-L-cysteine <=> Pantetheine 4'-phosphate + CO2 (R03269, EC 4.1.1.36). Catalysed by phosphopantothenoylcysteine decarboxylase / phosphopantothenate---cysteine ligase: BBW65_01150.
4. Pantetheine 4'-phosphate <=> Dephospho-CoA. ATP + Pantetheine 4'-phosphate <=> Diphosphate + Dephospho-CoA (R03035, EC 2.7.7.3). Catalysed by pantetheine-phosphate adenylyltransferase: BBW65_06700.
5. Dephospho-CoA <=> CoA. ATP + Dephospho-CoA <=> ADP + CoA (R00130, EC 2.7.1.24). Catalysed by dephospho-CoA kinase: BBW65_00715.

Biotin biosynthesis, pimeloyl-ACP/CoA => biotin (module M00123, complete in this genome)
1. Pimeloyl-[acyl-carrier protein] <=> 8-Amino-7-oxononanoate. Pimeloyl-[acyl-carrier protein] + L-Alanine <=> 8-Amino-7-oxononanoate + Acyl-carrier protein + CO2 (R10124, EC 2.3.1.47). Catalysed by 8-amino-7-oxononanoate synthase: BBW65_06560.
2. New starting compound: Pimeloyl-CoA <=> 8-Amino-7-oxononanoate. Pimeloyl-CoA + L-Alanine <=> 8-Amino-7-oxononanoate + CoA + CO2 (R03210, EC 2.3.1.47). Catalysed by 8-amino-7-oxononanoate synthase: BBW65_06560.
3. 8-Amino-7-oxononanoate <=> 7,8-Diaminononanoate. S-Adenosyl-L-methionine + 8-Amino-7-oxononanoate <=> S-Adenosyl-4-methylthio-2-oxobutanoate + 7,8-Diaminononanoate (R03231, EC 2.6.1.62). Catalysed by adenosylmethionine---8-amino-7-oxononanoate aminotransferase: BBW65_06265.
4. 7,8-Diaminononanoate <=> Dethiobiotin. ATP + 7,8-Diaminononanoate + CO2 <=> ADP + Orthophosphate + Dethiobiotin (R03182, EC 6.3.3.3). Catalysed by dethiobiotin synthetase: BBW65_01570.
5. Dethiobiotin <=> Biotin. Dethiobiotin + Sulfur donor + 2 S-Adenosyl-L-methionine + 2 e- + 2 H+ <=> Biotin + 2 L-Methionine + 2 5'-Deoxyadenosine (R01078, EC 2.8.1.6). Catalysed by biotin synthase: BBW65_01330.

Molybdenum cofactor biosynthesis, GTP => molybdenum cofactor (module M00880, complete in this genome)
1. GTP <=> (8S)-3',8-Cyclo-7,8-dihydroguanosine 5'-triphosphate. GTP + S-Adenosyl-L-methionine + Reduced acceptor <=> (8S)-3',8-Cyclo-7,8-dihydroguanosine 5'-triphosphate + 5'-Deoxyadenosine + L-Methionine + Acceptor (R09394, EC 4.1.99.22). Catalysed by GTP 3',8-cyclase: BBW65_04640.
2. (8S)-3',8-Cyclo-7,8-dihydroguanosine 5'-triphosphate <=> Precursor Z. (8S)-3',8-Cyclo-7,8-dihydroguanosine 5'-triphosphate + H2O <=> Precursor Z + Diphosphate (R11372, EC 4.6.1.17). Catalysed by cyclic pyranopterin monophosphate synthase: BBW65_01510.
3. Precursor Z <=> Molybdopterin. Precursor Z + 2 Thiocarboxy-[sulfur-carrier protein] <=> Molybdopterin + 2 Sulfur-carrier protein (R09395, EC 2.8.1.12). Catalysed by molybdopterin synthase catalytic subunit: BBW65_01520.
4. Molybdopterin <=> Adenylated molybdopterin. ATP + Molybdopterin <=> Diphosphate + Adenylated molybdopterin (R09726, EC 2.7.7.75). Catalysed by molybdopterin adenylyltransferase: BBW65_01515.
5. Adenylated molybdopterin <=> Molybdoenzyme molybdenum cofactor. Adenylated molybdopterin + Molybdate <=> Molybdoenzyme molybdenum cofactor + AMP + H2O (R09735, EC 2.10.1.1). Catalysed by molybdopterin molybdotransferase: BBW65_01495, BBW65_05975.

Menaquinone biosynthesis, modified futalosine pathway (module M00931, complete in this genome)
1. Chorismate <=> 3-[(1-Carboxyvinyl)oxy]benzoate. Chorismate <=> 3-[(1-Carboxyvinyl)oxy]benzoate + H2O (R10666, EC 4.2.1.151). Catalysed by chorismate dehydratase: BBW65_06210.
2. 3-[(1-Carboxyvinyl)oxy]benzoate <=> 6-Amino-6-deoxyfutalosine. S-Adenosyl-L-methionine + 3-[(1-Carboxyvinyl)oxy]benzoate + H2O <=> 6-Amino-6-deoxyfutalosine + L-Methionine + HCO3- (R10667, EC 2.5.1.120). Catalysed by aminodeoxyfutalosine synthase: BBW65_04645.
3. 6-Amino-6-deoxyfutalosine <=> Dehypoxanthine futalosine. 6-Amino-6-deoxyfutalosine + H2O <=> Dehypoxanthine futalosine + Adenine (R10668, EC 3.2.2.30). Catalysed by adenosylhomocysteine/aminodeoxyfutalosine nucleosidase: BBW65_03435.
4. Dehypoxanthine futalosine <=> Cyclic dehypoxanthine futalosine. Dehypoxanthine futalosine + S-Adenosyl-L-methionine <=> Cyclic dehypoxanthine futalosine + 5'-Deoxyadenosine + L-Methionine (R08588, EC 1.21.98.1). Catalysed by cyclic dehypoxanthinyl futalosine synthase: BBW65_01745.
5. Cyclic dehypoxanthine futalosine <=> 1,4-Dihydroxy-6-naphthoate. Cyclic dehypoxanthine futalosine <=> 1,4-Dihydroxy-6-naphthoate + Glycerone (R08589, EC 4.1.99.29). Catalysed by 5,8-dihydroxy-2-naphthoate synthase: BBW65_07490.

UDP-ManNAc3NAcA biosynthesis, UDP-GlcNAc => UDP-ManNAc3NAcA (module M01035, complete in this genome)
1. UDP-N-acetyl-alpha-D-glucosamine <=> UDP-N-acetyl-2-amino-2-deoxy-D-glucuronate. UDP-N-acetyl-alpha-D-glucosamine + 2 NAD+ + H2O <=> UDP-N-acetyl-2-amino-2-deoxy-D-glucuronate + 2 NADH + 2 H+ (R00421, EC 1.1.1.136). Catalysed by UDP-N-acetyl-D-glucosamine/UDP-N-acetyl-D-galactosamine dehydrogenase: BBW65_00425.
2. UDP-N-acetyl-2-amino-2-deoxy-D-glucuronate <=> UDP-2-acetamido-2-deoxy-alpha-D-ribo-hex-3-uluronate. UDP-N-acetyl-2-amino-2-deoxy-D-glucuronate + NAD+ <=> UDP-2-acetamido-2-deoxy-alpha-D-ribo-hex-3-uluronate + NADH + H+ (R10140, EC 1.1.1.335). Catalysed by UDP-N-acetyl-2-amino-2-deoxyglucuronate dehydrogenase: BBW65_01175.
3. UDP-2-acetamido-2-deoxy-alpha-D-ribo-hex-3-uluronate <=> UDP-2-acetamido-3-amino-2,3-dideoxy-alpha-D-glucuronate. UDP-2-acetamido-2-deoxy-alpha-D-ribo-hex-3-uluronate + L-Glutamate <=> UDP-2-acetamido-3-amino-2,3-dideoxy-alpha-D-glucuronate + 2-Oxoglutarate (R10141, EC 2.6.1.98). Catalysed by UDP-2-acetamido-2-deoxy-ribo-hexuluronate aminotransferase: BBW65_00835.
4. UDP-2-acetamido-3-amino-2,3-dideoxy-alpha-D-glucuronate <=> UDP-2,3-diacetamido-2,3-dideoxy-alpha-D-glucuronate. Acetyl-CoA + UDP-2-acetamido-3-amino-2,3-dideoxy-alpha-D-glucuronate <=> CoA + UDP-2,3-diacetamido-2,3-dideoxy-alpha-D-glucuronate (R10100, EC 2.3.1.201). Catalysed by UDP-2-acetamido-3-amino-2,3-dideoxy-glucuronate N-acetyltransferase: BBW65_01170.
